495.31 (emmamglass/Bacterial_Pathogens_GENRE_Database): Cyanoamino acid metabolism
Organism: Neisseria elongata
4 reactions and 2 genes.
The model file names no subsystems; reactions are grouped by the subsystem or pathway that their identifiers have in BiGG, VMH, KEGG or MetaCyc, so a group may be only a fragment of its pathway.
The model names genes by KEGG entries, such as lxy:O159_27230. These are probably homologs, not this organism's own genes.

1. (R)-Prunasin beta-D-glucohydrolase, EC 3.2.1.118
   H2O + (R)-Prunasin <=> Mandelonitrile + ALPHA-D-GLUCOSE  (cytosol)
   Genes: lxy:O159_27230

2. amygdalin beta-glucosidase, EC 3.2.1.117
   (R)-Prunasin + ALPHA-D-GLUCOSE <=> (R)-Amygdalin + H2O  (cytosol)
   Genes: lxy:O159_27230

3. alpha-Aminopropiononitrile aminohydrolase, EC 3.5.5.1
   alpha-Aminopropiononitrile + 2 H2O + H+ <=> NH3 + D-Alanine  (cytosol)
   Genes: dar:Daro_3329

4. gamma-Amino-gamma-cyanobutanoate aminohydrolase, EC 3.5.5.1
   4-Amino-4-cyanobutanoic acid + 2 H2O <=> NH3 + D-Glutamate  (cytosol)
   Genes: dar:Daro_3329

Genes: lxy:O159_27230, dar:Daro_3329